# Pentose and glucuronate interconversions - Lactobacillus helveticus H9
KEGG pathway lhh00040
Organism: Lactobacillus helveticus H9 (Prokaryotes > Bacteria > Bacilli > Lactobacillus)
The steps and any description are KEGG's general ones. This genome's genes are matched to them by orthology.
Class: Metabolism > Carbohydrate metabolism

Reactions:
  D-Glucose 1-phosphate => UDP-glucose. UTP + D-Glucose 1-phosphate <=> Diphosphate + UDP-glucose (R00289, EC 2.7.7.9). Catalysed by UTP--glucose-1-phosphate uridylyltransferase: LBH_0528, LBH_1500.
  D-Ribulose 5-phosphate <=> D-Xylulose 5-phosphate (R01529, EC 5.1.3.1). Catalysed by ribulose-phosphate 3-epimerase: LBH_1159.
